Path2Models BMID000000141786: Aflatoxin biosynthesis
Organism: Streptococcus macedonicus (strain ACA-DC 198)
1 reaction and 4 genes.
The model assigns no subsystems; reactions are grouped by the KEGG pathway of their KEGG reaction, so a group may be only a fragment of its pathway. Arrows are two-way because the pipeline did not curate directions.

1. Acetyl-CoA:carbon-dioxide ligase (ADP-forming) (MNXR358_i), EC 6.4.1.2
   H(+) + malonyl-CoA(5-) + ADP + phosphate <-> acetyl-CoA(4-) + ATP + bicarbonate  (intracellular)
   Genes: SMA_0369 or SMA_0371 or SMA_0372 or SMA_0373
   KEGG R00742